A KEGG organism pathway
Organism: Curtobacterium sp. MR_MD2014 (Prokaryotes > Bacteria > Actinomycetota > Curtobacterium)
Derived from the reference map by orthology, which does not show that the pathway is active here.

## Reactions
  4-Methylcatechol => 2-Hydroxy-5-methyl-cis,cis-muconic semialdehyde. 4-Methylcatechol + Oxygen <=> 2-Hydroxy-5-methyl-cis,cis-muconic semialdehyde (R05295, EC 1.13.11.2). Catalysed by catechol 2,3-dioxygenase: NI26_02770.
  2-Hydroxy-5-methyl-cis,cis-muconate <=> 2-Oxo-5-methyl-cis-muconate (R05389, EC 5.3.2.6). Catalysed by 4-oxalocrotonate tautomerase: NI26_13510.
  2,3-Dihydroxytoluene => 2-Hydroxy-6-keto-2,4-heptadienoate. 2,3-Dihydroxytoluene + Oxygen <=> 2-Hydroxy-6-keto-2,4-heptadienoate (R04089, EC 1.13.11.2). Catalysed by catechol 2,3-dioxygenase: NI26_02770.

Name of this pathway: Xylene degradation - Curtobacterium sp. MR_MD2014
KEGG pathway cum00622
Class: Metabolism > Xenobiotics biodegradation and metabolism
